One subsystem of Serinicoccus-marinus (paromita98/RECONSTRUCTION-OF-GENOME-SCALE-METABOLIC-MODEL), a genome-scale metabolic model of Serinicoccus marinus: 47 reactions and 1 gene.

- ATP + CoA + Butyrate => PPi + H+ + AMP + Butyryl-CoA in the cytosol. Butanoate:CoA ligase (AMP-forming) (EC 6.2.1.3), encoded by NZ_CP043808_1_2898746_2900320.
- ATP + CoA + fa1 => PPi + AMP + fa1coa in the cytosol. FACOAL140(ISO) (EC 6.2.1.3), encoded by NZ_CP043808_1_2898746_2900320.
- ATP + CoA + fa4 => PPi + AMP + fa4coa in the cytosol. FACOAL150(anteiso) (EC 6.2.1.3), encoded by NZ_CP043808_1_2898746_2900320.
- ATP + CoA + fa3 => PPi + AMP + fa3coa in the cytosol. FACOAL150(ISO) (EC 6.2.1.3), encoded by NZ_CP043808_1_2898746_2900320.
- ATP + CoA + fa6 => PPi + AMP + fa6coa in the cytosol. FACOAL160(ISO) (EC 6.2.1.3), encoded by NZ_CP043808_1_2898746_2900320.
- ATP + CoA + fa12 => PPi + AMP + fa12coa in the cytosol. FACOAL170(anteiso) (EC 6.2.1.3), encoded by NZ_CP043808_1_2898746_2900320.
- ATP + CoA + fa11 => PPi + AMP + fa11coa in the cytosol. FACOAL170(ISO) (EC 6.2.1.3), encoded by NZ_CP043808_1_2898746_2900320.
- ATP [cytosol] + CoA [cytosol] + H+ [extracellular space] + Decanoate [extracellular space] => PPi [cytosol] + 2 H+ [cytosol] + AMP [cytosol] + Decanoyl-CoA [cytosol]. fatty-acid-CoA ligase (decanoate transport via vectoral Co-A coupling) (EC 6.2.1.3), encoded by NZ_CP043808_1_2898746_2900320.
- H2O + Decanoyl-CoA => H+ + CoA + Decanoate in the cytosol. decanoyl-CoA hydrolase (EC 3.1.2.2), no gene assigned.
- ATP + CoA + Decanoate => PPi + H+ + AMP + Decanoyl-CoA in the cytosol. fatty-acid--CoA ligase (decanoate), peroxisomal (EC 6.2.1.3), encoded by NZ_CP043808_1_2898746_2900320.
- ATP [cytosol] + CoA [cytosol] + H+ [extracellular space] + ddca [extracellular space] => PPi [cytosol] + 2 H+ [cytosol] + AMP [cytosol] + Lauroyl-CoA [cytosol]. fatty-acid-CoA ligase (dodecanoate transport via vectoral Co-A coupling) (EC 6.2.1.3), encoded by NZ_CP043808_1_2898746_2900320.
- H2O + Lauroyl-CoA => H+ + CoA + ddca in the cytosol. lauroyl-CoA hydrolase (EC 3.1.2.2), no gene assigned.
- ATP + CoA + ddca => PPi + H+ + AMP + Lauroyl-CoA in the cytosol. acyl-coenzyme A ligase (EC 6.2.1.3), encoded by NZ_CP043808_1_2898746_2900320.
- ATP [cytosol] + CoA [cytosol] + H+ [extracellular space] + Myristic acid [extracellular space] => PPi [cytosol] + 2 H+ [cytosol] + AMP [cytosol] + Myristoyl-CoA [cytosol]. fatty-acid-CoA ligase (tetradecanoate transport via vectoral Co-A coupling) (EC 6.2.1.3), encoded by NZ_CP043808_1_2898746_2900320.
- H2O + Myristoyl-CoA => H+ + CoA + Myristic acid in the cytosol. myristoyl-CoA hydrolase (EC 3.1.2.2), no gene assigned.
- ATP + CoA + Myristic acid => PPi + H+ + AMP + Myristoyl-CoA in the cytosol. acyl-coenzyme A ligase (EC 6.2.1.3), encoded by NZ_CP043808_1_2898746_2900320.
- ATP [cytosol] + CoA [cytosol] + H+ [extracellular space] + tetradecenoate [extracellular space] => PPi [cytosol] + H+ [cytosol] + AMP [cytosol] + Tetradecenoyl-CoA [cytosol]. fatty-acid-CoA ligase (tetradecenoate transport via vectoral Co-A coupling) (EC 6.2.1.3), encoded by NZ_CP043808_1_2898746_2900320.
- ATP [cytosol] + CoA [cytosol] + H+ [extracellular space] + Palmitate [extracellular space] => PPi [cytosol] + 2 H+ [cytosol] + AMP [cytosol] + Palmitoyl-CoA [cytosol]. fatty-acid-CoA ligase (hexadecanoate transport via vectoral Co-A coupling) (EC 6.2.1.3), encoded by NZ_CP043808_1_2898746_2900320.
- H2O + Palmitoyl-CoA => H+ + CoA + Palmitate in the cytosol. Palmitoyl-CoA hydrolase (EC 3.1.2.2), no gene assigned.
- ATP + CoA + Palmitate => PPi + H+ + AMP + Palmitoyl-CoA in the cytosol. Palmitate:CoA ligase (AMP-forming) (EC 6.2.1.3), encoded by NZ_CP043808_1_2898746_2900320.
- ATP [cytosol] + CoA [cytosol] + H+ [extracellular space] + hexadecenoate [extracellular space] => PPi [cytosol] + H+ [cytosol] + AMP [cytosol] + Hexadecenoyl-CoA [cytosol]. fatty-acid-CoA ligase (hexadecenoate transport via vectoral Co-A coupling) (EC 6.2.1.3), encoded by NZ_CP043808_1_2898746_2900320.
- ATP [cytosol] + CoA [cytosol] + H+ [extracellular space] + ocdca [extracellular space] => PPi [cytosol] + 2 H+ [cytosol] + AMP [cytosol] + strcoa [cytosol]. fatty-acid-CoA ligase (octadecanoate transport via vectoral Co-A coupling) (EC 6.2.1.3), encoded by NZ_CP043808_1_2898746_2900320.
- H2O + strcoa => H+ + CoA + ocdca in the cytosol. Stearoyl-CoA hydrolase (EC 3.1.2.2), no gene assigned.
- ATP + CoA + ocdca => PPi + H+ + AMP + strcoa in the cytosol. acyl-coenzyme A ligase (EC 6.2.1.3), encoded by NZ_CP043808_1_2898746_2900320.
- ATP [cytosol] + CoA [cytosol] + H+ [extracellular space] + octadecenoate [extracellular space] => PPi [cytosol] + H+ [cytosol] + AMP [cytosol] + Octadecenoyl-CoA [cytosol]. fatty-acid-CoA ligase (octadecenoate transport via vectoral Co-A coupling) (EC 6.2.1.3), encoded by NZ_CP043808_1_2898746_2900320.
- ATP [cytosol] + CoA [cytosol] + H+ [extracellular space] + Hexanoate [extracellular space] => PPi [cytosol] + 2 H+ [cytosol] + AMP [cytosol] + Hexanoyl-CoA [cytosol]. fatty-acid-CoA ligase (hexanoate transport via vectoral Co-A coupling) (EC 6.2.1.3), encoded by NZ_CP043808_1_2898746_2900320.
- ATP [cytosol] + CoA [cytosol] + H+ [extracellular space] + octanoate [extracellular space] => PPi [cytosol] + 2 H+ [cytosol] + AMP [cytosol] + Octanoyl-CoA [cytosol]. fatty-acid-CoA ligase (octanoate transport via vectoral Co-A coupling) (EC 6.2.1.3), encoded by NZ_CP043808_1_2898746_2900320.
- ATP + CoA + octanoate => PPi + H+ + AMP + Octanoyl-CoA in the cytosol. octanoyl-CoA ligase (EC 6.2.1.3), encoded by NZ_CP043808_1_2898746_2900320.
- ATP + CoA + octadecynoate => PPi + AMP + Octadecynoyl-CoA in the cytosol. fatty-acid--CoA ligase (octadecynoate) (EC 6.2.1.3), encoded by NZ_CP043808_1_2898746_2900320.
- ATP + CoA + Fatty acid (Iso-C16:1) <=> PPi + H+ + AMP + Iso-C16:1 CoA in the cytosol. fatty-acid--CoA ligase (Iso-C16:1) (EC 6.2.1.3), encoded by NZ_CP043808_1_2898746_2900320.
- ATP + CoA + Fatty acid (Anteiso-C17:1) <=> PPi + H+ + AMP + Anteiso-C17:1 CoA in the cytosol. fatty-acid--CoA ligase (anteiso-C17:1) (EC 6.2.1.3), encoded by NZ_CP043808_1_2898746_2900320.
- ATP + CoA + Fatty acid (Iso-C17:1) <=> PPi + H+ + AMP + Iso-C17:1 CoA in the cytosol. fatty-acid--CoA ligase (Iso-C17:1) (EC 6.2.1.3), encoded by NZ_CP043808_1_2898746_2900320.
- ATP + CoA + fa1 => PPi + AMP + Iso-C14:0 CoA in the cytosol. fatty-acid--CoA ligase (Iso-C14:0) (EC 6.2.1.3), encoded by NZ_CP043808_1_2898746_2900320.
- ATP + CoA + fa4 => PPi + AMP + Anteiso-C15:0 CoA in the cytosol. fatty-acid--CoA ligase (anteiso-C15:0) (EC 6.2.1.3), encoded by NZ_CP043808_1_2898746_2900320.
- ATP + CoA + fa3 => PPi + AMP + Iso-C15:0 CoA in the cytosol. fatty-acid--CoA ligase (Iso-C15:0) (EC 6.2.1.3), encoded by NZ_CP043808_1_2898746_2900320.
- ATP + CoA + fa6 => PPi + AMP + Iso-C16:0 CoA in the cytosol. fatty-acid--CoA ligase (Iso-C16:0) (EC 6.2.1.3), encoded by NZ_CP043808_1_2898746_2900320.
- ATP + CoA + fa11 => PPi + AMP + Iso-C17:0 CoA in the cytosol. fatty-acid--CoA ligase (Iso-C17:0) (EC 6.2.1.3), encoded by NZ_CP043808_1_2898746_2900320.
- H2O + Icosanoyl-CoA => 2 H+ + CoA + Arachidic acid in the cytosol. Icosanoyl-CoA hydrolase (EC 3.1.2.2), no gene assigned.
- H2O + Oleoyl-CoA => H+ + CoA + Oleate in the cytosol. Oleoyl-CoA hydrolase (EC 3.1.2.2), no gene assigned.
- ATP + CoA + Oleate => PPi + H+ + AMP + cis-octadec-9-enoyl-coa in the cytosol. acyl coa transferase (c18:1(c9)) (EC 6.2.1.3), encoded by NZ_CP043808_1_2898746_2900320.
- H2O + Linoleoyl-CoA => 2 H+ + CoA + Linoleate in the cytosol. Linoleoyl-CoA hydrolase (EC 3.1.2.2), no gene assigned.
- H2O + alpha-Linolenoyl-CoA => 2 H+ + CoA + Linolenate in the cytosol. rxn11713 (EC 3.1.2.2), no gene assigned.
- H2O + (5Z,8Z,11Z,14Z,17Z)-Icosapentaenoyl-CoA => 2 H+ + CoA + Eicosapentaenoic acid in the cytosol. rxn11714 (EC 3.1.2.2), no gene assigned.
- H2O + (4Z,7Z,10Z,13Z,16Z,19Z)-Docosahexaenoyl-CoA => 2 H+ + CoA + Docosahexaenoic acid in the cytosol. rxn11715 (EC 3.1.2.2), no gene assigned.
- H2O + gamma-Linolenoyl-CoA => 2 H+ + CoA + Gamolenic acid in the cytosol. rxn11716 (EC 3.1.2.2), no gene assigned.
- H2O + 8,11,14-Icosatrienoyl-CoA => 2 H+ + CoA + 8,11,14-Icosatrienoate in the cytosol. rxn11717 (EC 3.1.2.2), no gene assigned.
- H2O + Arachidonyl-CoA => 2 H+ + CoA + Arachidonate in the cytosol. rxn11718 (EC 3.1.2.2), no gene assigned.

Subsystem: sporopollenin precursors biosynthesis